Fatty acid activation in Phaeobacter gallaeciensis JL2886
Subsystem of EMBL GEMs Phaeobacter gallaeciensis JL2886, a genome-scale metabolic model of Phaeobacter gallaeciensis JL2886. It holds 6 reactions and 6 genes.
The model file names no subsystems; reactions are grouped by the subsystem or pathway that their identifiers have in BiGG, VMH, KEGG or MetaCyc, so a group may be only a fragment of its pathway.

1. Fatty acid  CoA ligase  hexadecanoate (FACOAL160), EC 6.2.1.3
   ATP + Coenzyme A + Hexadecanoate (n-C16:0) → AMP + Palmitoyl-CoA (n-C16:0CoA) + Diphosphate  (cytosol)
   Genes: WP_065270623.1 or WP_065270667.1 or WP_065270809.1 or WP_065271786.1 or WP_065271958.1 or WP_065272846.1

2. Fatty acid  CoA ligase  hexadecenoate (FACOAL161)
   ATP + Coenzyme A + Hexadecenoate (n-C16:1) → AMP + Hexadecenoyl-CoA (n-C16:1CoA) + Diphosphate  (cytosol)
   Genes: WP_065270623.1 or WP_065270667.1 or WP_065270809.1 or WP_065271958.1

3. Fatty acid  CoA ligase  octadecanoate (FACOAL180), EC 6.2.1.3
   ATP + Coenzyme A + Octadecanoate (n-C18:0) → AMP + Diphosphate + Stearoyl-CoA (n-C18:0CoA)  (cytosol)
   Genes: WP_065270667.1

4. Fatty acid  CoA ligase  octadecenoate (FACOAL181)
   ATP + Coenzyme A + Octadecenoate (n-C18:1) → AMP + Octadecenoyl-CoA (n-C18:1CoA) + Diphosphate  (cytosol)
   Genes: WP_065270623.1 or WP_065270667.1 or WP_065270809.1 or WP_065271958.1

5. Fatty-acid--CoA ligase (FACOAL200)
   ATP + Coenzyme A + Arachidic acid → AMP + Diphosphate + Arachidyl coenzyme A  (cytosol)
   Genes: WP_065270667.1

6. Fatty-acid--CoA ligase (octanoate) (FACOAL80), EC 6.2.1.3
   ATP + Coenzyme A + Octanoate (n-C8:0) → AMP + Octanoyl-CoA (n-C8:0CoA) + Diphosphate  (cytosol)
   Genes: WP_065270667.1

Genes: WP_065270623.1, WP_065270667.1, WP_065270809.1, WP_065271786.1, WP_065271958.1, WP_065272846.1